One subsystem of workspaceFinalTests12thSep (franciscozorrilla/Chalmers-iGEM2018), a genome-scale metabolic model of an organism or community that the file does not name: 3 reactions.
The model file names no subsystems; reactions are grouped by the subsystem or pathway that their identifiers have in BiGG, VMH, KEGG or MetaCyc, so a group may be only a fragment of its pathway.

- Phosphoenolpyruvate + Sulfite <=> L-sulfolactyl phosphate in the system. (2R)-O-phospho-3-sulfolactate sulfo-lyase, no gene assigned.
- NAD+ + Formate <=> CO2 + NADH in the system. Formate:NAD+ oxidoreductase, no gene assigned.
- tetrahydrosarcinapterin + Formaldehyde <=> H2O + N5,N10-methylene-5,6,7,8-tetrahydromethanopterin in the system. formaldehyde-activating enzyme, no gene assigned.

Subsystem: Methane metabolism